A KEGG organism pathway
Organism: Enterobacter sp. ODB01 (Prokaryotes > Bacteria > Enterobacteria > Enterobacter)
Projected from a reference pathway through KEGG orthologs, so not all of it need apply to this organism.

Reaction sequence 1
1) Sulfate <=> Adenylyl sulfate. ATP + Sulfate <=> Diphosphate + Adenylyl sulfate (R00529, EC 2.7.7.4). Catalysed by sulfate adenylyltransferase subunit 1: cysN (A4308_02465); sulfate adenylyltransferase subunit 2: A4308_02470.
2) Adenylyl sulfate => 3'-Phosphoadenylyl sulfate. ATP + Adenylyl sulfate <=> ADP + 3'-Phosphoadenylyl sulfate (R00509, EC 2.7.1.25). Catalysed by adenylylsulfate kinase: A4308_02460.
3) 3'-Phosphoadenylyl sulfate => Sulfite. Thioredoxin + 3'-Phosphoadenylyl sulfate <=> Thioredoxin disulfide + Sulfite + Adenosine 3',5'-bisphosphate (R02021, EC 1.8.4.8). Catalysed by phosphoadenosine phosphosulfate reductase: A4308_02485.
4) Sulfite <=> Hydrogen sulfide. Hydrogen sulfide + 3 NADP+ + 3 H2O <=> Sulfite + 3 NADPH + 3 H+ (R00858, EC 1.8.1.2). Catalysed by sulfite reductase (NADPH) flavoprotein alpha-component: cysJ (A4308_02495); sulfite reductase (NADPH) hemoprotein beta-component: A4308_02490.

Reaction sequence 2
1) L-Serine => O-Acetyl-L-serine. L-Serine + Acetyl-CoA <=> O-Acetyl-L-serine + CoA (R00586, EC 2.3.1.30). Catalysed by serine O-acetyltransferase: cysE (A4308_07825).
2) O-Acetyl-L-serine + Hydrogen sulfide => L-Cysteine. O-Acetyl-L-serine + Hydrogen sulfide <=> L-Cysteine + Acetate (R00897, EC 2.5.1.47). Catalysed by cysteine synthase: A4308_20725.

Further reactions
* 3'-Phosphoadenylyl sulfate => Adenylyl sulfate. 3'-Phosphoadenylyl sulfate + H2O <=> Adenylyl sulfate + Orthophosphate (R00508, EC 3.1.3.7). Catalysed by 3'(2'), 5'-bisphosphate nucleotidase: A4308_00590.
* O-Succinyl-L-homoserine + Hydrogen sulfide => Succinate + L-Homocysteine. O-Succinyl-L-homoserine + Hydrogen sulfide <=> L-Homocysteine + Succinate (R01288, EC 2.5.1.48). Catalysed by cystathionine gamma-synthase: A4308_06565.
* Dimethyl sulfoxide => Dimethyl sulfide. Dimethyl sulfide + Menaquinone + H2O <=> Dimethyl sulfoxide + Menaquinol (R09501, EC 1.8.5.3). Catalysed by anaerobic dimethyl sulfoxide reductase subunit A: A4308_11440; anaerobic dimethyl sulfoxide reductase subunit B: A4308_11445; anaerobic dimethyl sulfoxide reductase subunit C: A4308_11450.
* Thiosulfate => Sulfite. Thiosulfate + Cyanide ion <=> Sulfite + Thiocyanate (R01931, EC 2.8.1.1). Catalysed by thiosulfate/3-mercaptopyruvate sulfurtransferase: sseA (A4308_21195); thiosulfate sulfurtransferase: glpE (A4308_05520).
* L-Homoserine => O-Succinyl-L-homoserine. Succinyl-CoA + L-Homoserine <=> CoA + O-Succinyl-L-homoserine (R01777, EC 2.3.1.46). Catalysed by homoserine O-succinyltransferase/O-acetyltransferase: A4308_01630.
* Taurine => Sulfite. Taurine + 2-Oxoglutarate + Oxygen <=> Sulfite + Aminoacetaldehyde + Succinate + CO2 (R05320, EC 1.14.11.17). Catalysed by taurine dioxygenase: tauD (A4308_08585).
* Alkanesulfonate => Sulfite. Alkanesulfonate + Reduced FMN + Oxygen <=> Aldehyde + FMN + Sulfite + H2O (R07210, EC 1.14.14.5). Catalysed by FMN reductase: A4308_11885; alkanesulfonate monooxygenase: A4308_11875.
* Methanesulfonic acid => Sulfite. Methanesulfonic acid + Reduced FMN + Oxygen <=> FMN + Sulfite + H2O + Formaldehyde (R10206, EC 1.14.14.34, 1.14.14.5). Catalysed by FMN reductase: A4308_11885; alkanesulfonate monooxygenase: A4308_11875.

Other genes on the map
* A4308_20770: thiosulfate transporter subunit [K02048]
* A4308_06665: sulfate transporter subunit [K23163]
* A4308_20765: sulfate/thiosulfate transporter subunit [K02046]
* cysW (A4308_20760): sulfate/thiosulfate transporter permease subunit [K02047]
* A4308_20755: sulfate/thiosulfate transporter subunit [K02045; EC 7.3.2.3]
* tauA (A4308_08570): taurine ABC transporter substrate-binding protein [K15551]
* A4308_08580: taurine transporter subunit [K15552]
* tauB (A4308_08575): taurine transporter ATP-binding subunit [K10831; EC 7.6.2.7]
* A4308_11880: alkanesulfonate transporter substrate-binding subunit [K15553]
* ssuC (A4308_11870): alkanesulfonate transporter permease subunit [K15554]
* ssuB (A4308_11865): aliphatic sulfonate ABC transporter ATP-binding protein [K15555; EC 7.6.2.14]

Name of this pathway: Sulfur metabolism - Enterobacter sp. ODB01
KEGG pathway end00920
Class: Metabolism > Energy metabolism

Modules complete in this genome
* Cysteine biosynthesis, serine => cysteine (M00021)
* Assimilatory sulfate reduction, sulfate => H2S (M00176)
